Transport, Outer Membrane Porin in Shewanella oneidensis MR-1
Subsystem of Luo2022 - iLJ1162-genome-scale metabolic network Shewanella oneidensis MR-1 (matthew169169/aivc), a genome-scale metabolic model of Shewanella oneidensis MR-1. It holds 4 reactions and 9 genes.
The model file names no subsystems; reactions are grouped by the subsystem or pathway that their identifiers have in BiGG, VMH, KEGG or MetaCyc, so a group may be only a fragment of its pathway.

1. formate transport via diffusion (cytoplasm to periplasm) (rxn08526_c0)
   Formate [cytosol] -> Formate [periplasm]
   Genes: SO_2911
   Rhea 29682; MetaNetX MNXR99620

2. mercury transport (rxn05586_c0)
   Hg2+ [periplasm] <-> Hg2+ [cytosol]
   Genes: SO_1406 and SO_1407

3. magnesium transport in/out via permease (no H+) (rxn05616_c0), EC 1.A.35.-.-
   Mg [cytosol] <-> Mg [periplasm]
   Genes: SO_1941 or SO_3984 or SO_1145 or SO_1565 or SO_3966 or SO_1145
   Rhea 29830; MetaNetX MNXR101507

4. Potassium uptake (rxn05206_c0), EC 1.A.1.-.-
   K+ [periplasm] <-> K+ [cytosol]
   Genes: SO_0588

Genes: SO_2911, SO_1406, SO_1407, SO_1941, SO_3984, SO_1145, SO_1565, SO_3966, SO_0588